A KEGG organism pathway
Organism: Staphylococcus hsinchuensis (Prokaryotes > Bacteria > Bacilli > Staphylococcus)
The steps and any description are KEGG's general ones. This genome's genes are matched to them by orthology.
Only part of this genome's gene assignments is listed here.

[Reaction sequence 1 (genes listed for only part of it)]
1. GTP => 2,5-Diamino-6-(5-phospho-D-ribosylamino)pyrimidin-4(3H)-one. GTP + 4 H2O <=> Formate + 2,5-Diamino-6-(5-phospho-D-ribosylamino)pyrimidin-4(3H)-one + 2 Orthophosphate (R00425, EC 3.5.4.25). Catalysed by 3,4-dihydroxy 2-butanone 4-phosphate synthase / GTP cyclohydrolase II: ribB (QQM35_09955).
2. 2,5-Diamino-6-(5-phospho-D-ribosylamino)pyrimidin-4(3H)-one => 5-Amino-6-(5'-phosphoribosylamino)uracil. 2,5-Diamino-6-(5-phospho-D-ribosylamino)pyrimidin-4(3H)-one + H2O <=> 5-Amino-6-(5'-phosphoribosylamino)uracil + Ammonia (R03459, EC 3.5.4.26). Catalysed by diaminohydroxyphosphoribosylaminopyrimidine deaminase / 5-amino-6-(5-phosphoribosylamino)uracil reductase: ribD (QQM35_09965).
3. 5-Amino-6-(5'-phosphoribosylamino)uracil => 5-Amino-6-(5'-phospho-D-ribitylamino)uracil. 5-Amino-6-(5'-phospho-D-ribitylamino)uracil + NADP+ <=> 5-Amino-6-(5'-phosphoribosylamino)uracil + NADPH + H+ (R03458, EC 1.1.1.193). Catalysed by diaminohydroxyphosphoribosylaminopyrimidine deaminase / 5-amino-6-(5-phosphoribosylamino)uracil reductase: ribD.
4. 5-Amino-6-(5'-phospho-D-ribitylamino)uracil => 5-Amino-6-(1-D-ribitylamino)uracil. Reaction R07280.
5. New starting compound: D-Ribulose 5-phosphate => L-3,4-Dihydroxybutan-2-one 4-phosphate. D-Ribulose 5-phosphate <=> L-3,4-Dihydroxybutan-2-one 4-phosphate + Formate (R07281, EC 4.1.99.12). Catalysed by 3,4-dihydroxy 2-butanone 4-phosphate synthase / GTP cyclohydrolase II: ribB.
6. 5-Amino-6-(1-D-ribitylamino)uracil + L-3,4-Dihydroxybutan-2-one 4-phosphate => 6,7-Dimethyl-8-(D-ribityl)lumazine. 5-Amino-6-(1-D-ribitylamino)uracil + L-3,4-Dihydroxybutan-2-one 4-phosphate <=> 6,7-Dimethyl-8-(D-ribityl)lumazine + 2 H2O + Orthophosphate (R04457, EC 2.5.1.78). Catalysed by 6,7-dimethyl-8-ribityllumazine synthase: ribE (QQM35_09950).
7. 6,7-Dimethyl-8-(D-ribityl)lumazine => Riboflavin. 2 6,7-Dimethyl-8-(D-ribityl)lumazine <=> Riboflavin + 5-Amino-6-(1-D-ribitylamino)uracil (R00066, EC 2.5.1.9). Catalysed by riboflavin synthase: ribE (QQM35_09960).
8. Riboflavin => FMN. Reaction R00549.
9. FMN => FAD. Reaction R00161.

[Reaction sequence 2 (genes listed for only part of it)]
1. Chorismate <=> Isochorismate. Reaction R01717.
2. Isochorismate => 2-Succinyl-5-enolpyruvyl-6-hydroxy-3-cyclohexene-1-carboxylate. Isochorismate + 2-Oxoglutarate <=> 2-Succinyl-5-enolpyruvyl-6-hydroxy-3-cyclohexene-1-carboxylate + CO2 (R08165, EC 2.2.1.9). Catalysed by 2-succinyl-5-enolpyruvyl-6-hydroxy-3-cyclohexene-1-carboxylate synthase: menD (QQM35_06575).
3. 2-Succinyl-5-enolpyruvyl-6-hydroxy-3-cyclohexene-1-carboxylate => (1R,6R)-6-Hydroxy-2-succinylcyclohexa-2,4-diene-1-carboxylate. 2-Succinyl-5-enolpyruvyl-6-hydroxy-3-cyclohexene-1-carboxylate <=> (1R,6R)-6-Hydroxy-2-succinylcyclohexa-2,4-diene-1-carboxylate + Pyruvate (R08166, EC 4.2.99.20). Catalysed by 2-succinyl-6-hydroxy-2,4-cyclohexadiene-1-carboxylate synthase: menH (QQM35_06580).
4. (1R,6R)-6-Hydroxy-2-succinylcyclohexa-2,4-diene-1-carboxylate => 2-Succinylbenzoate. 2-Succinylbenzoate + H2O <=> (1R,6R)-6-Hydroxy-2-succinylcyclohexa-2,4-diene-1-carboxylate (R04031, EC 4.2.1.113). Catalysed by o-succinylbenzoate synthase: menC (QQM35_10070).
5. 2-Succinylbenzoate => 2-Succinylbenzoyl-CoA. ATP + 2-Succinylbenzoate + CoA <=> AMP + Diphosphate + 2-Succinylbenzoyl-CoA (R04030, EC 6.2.1.26). Catalysed by o-succinylbenzoate---CoA ligase: menE (QQM35_10075).
6. 2-Succinylbenzoyl-CoA => 1,4-Dihydroxy-2-naphthoyl-CoA. 2-Succinylbenzoyl-CoA <=> 1,4-Dihydroxy-2-naphthoyl-CoA + H2O (R07263, EC 4.1.3.36). Catalysed by naphthoate synthase: menB (QQM35_06585).
7. 1,4-Dihydroxy-2-naphthoyl-CoA => 1,4-Dihydroxy-2-naphthoate. 1,4-Dihydroxy-2-naphthoyl-CoA + H2O <=> 1,4-Dihydroxy-2-naphthoate + CoA (R07262, EC 3.1.2.28). Catalysed by 1,4-dihydroxy-2-naphthoyl-CoA hydrolase: QQM35_06170.
8. 1,4-Dihydroxy-2-naphthoate + all-trans-Polyprenyl diphosphate => Demethylmenaquinol. Reaction R10757.
9. Demethylmenaquinol => Menaquinol. Reaction R09736.

[Reaction sequence 3]
1. Pantothenate => D-4'-Phosphopantothenate. ATP + Pantothenate <=> ADP + D-4'-Phosphopantothenate (R03018, EC 2.7.1.33). Catalysed by type II pantothenate kinase: coaW (QQM35_00345).
2. D-4'-Phosphopantothenate => (R)-4'-Phosphopantothenoyl-L-cysteine. CTP + D-4'-Phosphopantothenate + L-Cysteine <=> CMP + Diphosphate + (R)-4'-Phosphopantothenoyl-L-cysteine (R04231, EC 6.3.2.5). Catalysed by phosphopantothenoylcysteine decarboxylase / phosphopantothenate---cysteine ligase: coaBC (QQM35_07320).
3. (R)-4'-Phosphopantothenoyl-L-cysteine => Pantetheine 4'-phosphate. (R)-4'-Phosphopantothenoyl-L-cysteine <=> Pantetheine 4'-phosphate + CO2 (R03269, EC 4.1.1.36). Catalysed by phosphopantothenoylcysteine decarboxylase / phosphopantothenate---cysteine ligase: coaBC.
4. Pantetheine 4'-phosphate => Dephospho-CoA. ATP + Pantetheine 4'-phosphate <=> Diphosphate + Dephospho-CoA (R03035, EC 2.7.7.3). Catalysed by pantetheine-phosphate adenylyltransferase: coaD (QQM35_06965).
5. Dephospho-CoA => CoA. ATP + Dephospho-CoA <=> ADP + CoA (R00130, EC 2.7.1.24). Catalysed by dephospho-CoA kinase: coaE (QQM35_09565).

[Reaction sequence 4 (genes listed for only part of it)]
1. IMP => N6-(1,2-Dicarboxyethyl)-AMP. Reaction R01135.
2. N6-(1,2-Dicarboxyethyl)-AMP => AMP. N6-(1,2-Dicarboxyethyl)-AMP <=> Fumarate + AMP (R01083, EC 4.3.2.2). Catalysed by adenylosuccinate lyase: purB (QQM35_10695).
3. AMP => ADP. Reaction R00127 or R00333.
4. ADP => ATP. ATP + NDP <=> ADP + Nucleoside triphosphate (R00331, EC 2.7.4.6). Catalysed by nucleoside-diphosphate kinase: ndk (QQM35_08530).

[Reaction sequence 5 (genes listed for only part of it)]
1. Malonyl-[acyl-carrier protein] => Malonyl-[acp] methyl ester. Reaction R09543.
2. Malonyl-[acp] methyl ester => 3-Ketoglutaryl-[acp] methyl ester. Malonyl-[acp] methyl ester + Malonyl-[acyl-carrier protein] <=> 3-Ketoglutaryl-[acp] methyl ester + CO2 + Acyl-carrier protein (R10115, EC 2.3.1.179). Catalysed by 3-oxoacyl-[acyl-carrier-protein] synthase II: fabF (QQM35_06335).
3. 3-Ketoglutaryl-[acp] methyl ester => 3-Hydroxyglutaryl-[acp] methyl ester. 3-Ketoglutaryl-[acp] methyl ester + NADPH + H+ <=> 3-Hydroxyglutaryl-[acp] methyl ester + NADP+ (R10116, EC 1.1.1.100). Catalysed by 3-oxoacyl-[acyl-carrier protein] reductase: QQM35_07695.
4. 3-Hydroxyglutaryl-[acp] methyl ester => Enoylglutaryl-[acp] methyl ester. 3-Hydroxyglutaryl-[acp] methyl ester <=> Enoylglutaryl-[acp] methyl ester + H2O (R10117, EC 4.2.1.59). Catalysed by 3-hydroxyacyl-[acyl-carrier-protein] dehydratase: fabZ (QQM35_00175).
5. Enoylglutaryl-[acp] methyl ester => Glutaryl-[acp] methyl ester. Enoylglutaryl-[acp] methyl ester + NADPH + H+ <=> Glutaryl-[acp] methyl ester + NADP+ (R10118, EC 1.3.1.10). Catalysed by enoyl-[acyl-carrier protein] reductase I: fabI (QQM35_06425).
6. Glutaryl-[acp] methyl ester => 3-Ketopimeloyl-[acp] methyl ester. Glutaryl-[acp] methyl ester + Malonyl-[acyl-carrier protein] <=> 3-Ketopimeloyl-[acp] methyl ester + CO2 + Acyl-carrier protein (R10119, EC 2.3.1.179). Catalysed by 3-oxoacyl-[acyl-carrier-protein] synthase II: fabF.
7. 3-Ketopimeloyl-[acp] methyl ester => 3-Hydroxypimeloyl-[acp] methyl ester. 3-Ketopimeloyl-[acp] methyl ester + NADPH + H+ <=> 3-Hydroxypimeloyl-[acp] methyl ester + NADP+ (R10120, EC 1.1.1.100). Catalysed by 3-oxoacyl-[acyl-carrier protein] reductase: QQM35_07695.
8. 3-Hydroxypimeloyl-[acp] methyl ester => Enoylpimeloyl-[acp] methyl ester. 3-Hydroxypimeloyl-[acp] methyl ester <=> Enoylpimeloyl-[acp] methyl ester + H2O (R10121, EC 4.2.1.59). Catalysed by 3-hydroxyacyl-[acyl-carrier-protein] dehydratase: fabZ.
9. Enoylpimeloyl-[acp] methyl ester => Pimeloyl-[acyl-carrier protein] methyl ester. Enoylpimeloyl-[acp] methyl ester + NADPH + H+ <=> Pimeloyl-[acyl-carrier protein] methyl ester + NADP+ (R10122, EC 1.3.1.10). Catalysed by enoyl-[acyl-carrier protein] reductase I: fabI.
10. Pimeloyl-[acyl-carrier protein] methyl ester => Pimeloyl-[acyl-carrier protein]. Reaction R09725.

[Reaction sequence 6 (genes listed for only part of it)]
1. L-Glutamate => L-Glutamyl-tRNA(Glu). tRNA(Glu) + L-Glutamate + ATP <=> L-Glutamyl-tRNA(Glu) + Diphosphate + AMP (R05578, EC 6.1.1.24). Catalysed by nondiscriminating glutamyl-tRNA synthetase: gltX (QQM35_04215).
2. L-Glutamyl-tRNA(Glu) => (S)-4-Amino-5-oxopentanoate. L-Glutamyl-tRNA(Glu) + NADPH + H+ <=> (S)-4-Amino-5-oxopentanoate + tRNA(Glu) + NADP+ (R04109, EC 1.2.1.70). Catalysed by glutamyl-tRNA reductase: hemA (QQM35_09490).
3. (S)-4-Amino-5-oxopentanoate => 5-Aminolevulinate. Reaction R02272.
4. 5-Aminolevulinate => Porphobilinogen. 2 5-Aminolevulinate <=> Porphobilinogen + 2 H2O (R00036, EC 4.2.1.24). Catalysed by porphobilinogen synthase: hemB (QQM35_09470).
5. Porphobilinogen => Hydroxymethylbilane. 4 Porphobilinogen + H2O <=> Hydroxymethylbilane + 4 Ammonia (R00084, EC 2.5.1.61). Catalysed by hydroxymethylbilane synthase: hemC (QQM35_09480).
6. Hydroxymethylbilane => Uroporphyrinogen III. Reaction R03165.
7. Uroporphyrinogen III => Coproporphyrinogen III. Uroporphyrinogen III <=> Coproporphyrinogen III + 4 CO2 (R03197, EC 4.1.1.37). Catalysed by uroporphyrinogen decarboxylase: hemE (QQM35_10150).
8. Coproporphyrinogen III => Protoporphyrinogen IX. Reaction R03220 or R06895.
9. Protoporphyrinogen IX => Protoporphyrin. Protoporphyrinogen IX + 3 Oxygen <=> Protoporphyrin + 3 Hydrogen peroxide (R03222, EC 1.3.3.4). Catalysed by protoporphyrinogen/coproporphyrinogen III oxidase: hemY (QQM35_10140).
10. Protoporphyrin => Heme. Protoporphyrin + Fe2+ <=> Heme + 2 H+ (R00310, EC 4.98.1.1). Catalysed by protoporphyrin/coproporphyrin ferrochelatase: hemH (QQM35_10145).

[Reaction sequence 7 (genes listed for only part of it)]
1. L-Glutamyl-tRNA(Glu) => (S)-4-Amino-5-oxopentanoate. Reaction R04109 (hemA), as in step 2 of reaction sequence 6.
2. (S)-4-Amino-5-oxopentanoate => 5-Aminolevulinate. Reaction R02272.
3. 5-Aminolevulinate => Porphobilinogen. Reaction R00036 (hemB), as in step 4 of reaction sequence 6.
4. Porphobilinogen => Hydroxymethylbilane. Reaction R00084 (hemC), as in step 5 of reaction sequence 6.
5. Hydroxymethylbilane => Uroporphyrinogen III. Reaction R03165.
6. Uroporphyrinogen III => Coproporphyrinogen III. Reaction R03197 (hemE), as in step 7 of reaction sequence 6.
7. Coproporphyrinogen III => Coproporphyrin III. Coproporphyrinogen III + 3 Oxygen <=> Coproporphyrin III + 3 Hydrogen peroxide (R04178, EC 1.3.3.15). Catalysed by protoporphyrinogen/coproporphyrinogen III oxidase: hemY.
8. Coproporphyrin III => Fe-coproporphyrin III. Fe-coproporphyrin III + 2 H+ <=> Coproporphyrin III + Fe2+ (R11329, EC 4.99.1.9). Catalysed by protoporphyrin/coproporphyrin ferrochelatase: hemH.
9. Fe-coproporphyrin III => Heme. Reaction R11522.

[Reaction sequence 8 (genes listed for only part of it)]
1. Sulfur-carrier protein => Adenylyl-[sulfur-carrier protein]. Reaction R07459.
2. Adenylyl-[sulfur-carrier protein] => Thiocarboxy-[sulfur-carrier protein]. [Enzyme]-S-sulfanylcysteine + Adenylyl-[sulfur-carrier protein] + Reduced acceptor <=> AMP + Thiocarboxy-[sulfur-carrier protein] + [Enzyme]-cysteine + Acceptor (R07461, EC 2.8.1.4). Catalysed by tRNA uracil 4-sulfurtransferase: thiI (QQM35_09710).
3. New starting compound: Glycine => Iminoglycine. Glycine + Oxygen <=> Iminoglycine + Hydrogen peroxide (R07463, EC 1.4.3.19). Catalysed by glycine oxidase: thiO (QQM35_02620).
4. 1-Deoxy-D-xylulose 5-phosphate + Iminoglycine + Thiocarboxy-[sulfur-carrier protein] => 2-[(2R,5Z)-2-Carboxy-4-methylthiazol-5(2H)-ylidene]ethyl phosphate. Reaction R10247.
5. 2-[(2R,5Z)-2-Carboxy-4-methylthiazol-5(2H)-ylidene]ethyl phosphate => 2-(2-Carboxy-4-methylthiazol-5-yl)ethyl phosphate. Reaction R09977.
6. New starting compound: Aminoimidazole ribotide => 4-Amino-2-methyl-5-(phosphooxymethyl)pyrimidine. Aminoimidazole ribotide + S-Adenosyl-L-methionine <=> 4-Amino-2-methyl-5-(phosphooxymethyl)pyrimidine + 5'-Deoxyadenosine + L-Methionine + Formate + CO (R03472, EC 4.1.99.17). Catalysed by phosphomethylpyrimidine synthase: thiC (QQM35_01915).
7. 4-Amino-2-methyl-5-(phosphooxymethyl)pyrimidine => 4-Amino-5-hydroxymethyl-2-methylpyrimidine diphosphate. ATP + 4-Amino-2-methyl-5-(phosphooxymethyl)pyrimidine <=> ADP + 4-Amino-5-hydroxymethyl-2-methylpyrimidine diphosphate (R04509, EC 2.7.4.7). Catalysed by hydroxymethylpyrimidine/phosphomethylpyrimidine kinase: thiD (QQM35_00150).
8. 4-Amino-5-hydroxymethyl-2-methylpyrimidine diphosphate + 2-(2-Carboxy-4-methylthiazol-5-yl)ethyl phosphate => Thiamin monophosphate. 4-Amino-5-hydroxymethyl-2-methylpyrimidine diphosphate + 2-(2-Carboxy-4-methylthiazol-5-yl)ethyl phosphate <=> Thiamin monophosphate + Diphosphate + CO2 (R10712, EC 2.5.1.3). Catalysed by thiamine-phosphate pyrophosphorylase: thiE (QQM35_00140).
9. Thiamin monophosphate => Thiamin diphosphate. Reaction R00617.

[Reaction sequence 9 (genes listed for only part of it)]
1. UMP <=> UDP. ATP + UMP <=> ADP + UDP (R00158, EC 2.7.4.22). Catalysed by uridylate kinase: pyrH (QQM35_07585).
2. UDP <=> UTP. ATP + UDP <=> ADP + UTP (R00156, EC 2.7.4.6). Catalysed by nucleoside-diphosphate kinase: ndk.
3. UTP => CTP. Reaction R00571 or R00573.
4. CTP <=> CDP. ATP + CDP <=> ADP + CTP (R00570, EC 2.7.4.6). Catalysed by nucleoside-diphosphate kinase: ndk.

[Reaction sequence 10 (genes listed for only part of it)]
1. Tetrahydrofolate => 5,10-Methylenetetrahydrofolate. 5,10-Methylenetetrahydrofolate + Glycine + H2O <=> Tetrahydrofolate + L-Serine (R00945, EC 2.1.2.1). Catalysed by glycine hydroxymethyltransferase: glyA (QQM35_00245).
2. 5,10-Methylenetetrahydrofolate <=> 5,10-Methenyltetrahydrofolate. 5,10-Methylenetetrahydrofolate + NADP+ <=> 5,10-Methenyltetrahydrofolate + NADPH (R01220, EC 1.5.1.5). Catalysed by methylenetetrahydrofolate dehydrogenase (NADP+) / methenyltetrahydrofolate cyclohydrolase: folD (QQM35_06680).
3. 5,10-Methenyltetrahydrofolate <=> 10-Formyltetrahydrofolate. 5,10-Methenyltetrahydrofolate + H2O <=> 10-Formyltetrahydrofolate + H+ (R01655, EC 3.5.4.9). Catalysed by methylenetetrahydrofolate dehydrogenase (NADP+) / methenyltetrahydrofolate cyclohydrolase: folD.
4. 10-Formyltetrahydrofolate => Tetrahydrofolate. Reaction R00943.

[Reaction sequence 11 (genes listed for only part of it)]
1. Octanoyl-[acp] => [Lipoyl-carrier protein E2]-N6-octanoyl-L-lysine. Reaction R12427.
2. [Lipoyl-carrier protein E2]-N6-octanoyl-L-lysine => Enzyme N6-(dihydrolipoyl)lysine. [Lipoyl-carrier protein E2]-N6-octanoyl-L-lysine + [Fe-S] cluster scaffold protein carrying a [4Fe-4S]2+ cluster + 2 S-Adenosyl-L-methionine + 2 Reduced [2Fe-2S] ferredoxin + 8 H+ <=> Enzyme N6-(dihydrolipoyl)lysine + [Fe-S] cluster scaffold protein + 2 Hydrogen sulfide + 4 Fe2+ + 2 L-Methionine + 2 5'-Deoxyadenosine + 2 Oxidized [2Fe-2S] ferredoxin (R12423, EC 2.8.1.8). Catalysed by lipoyl synthase: lipA (QQM35_06100).
3. From the substrate of step 1: Octanoyl-[acp] => [Glycine cleavage system H]-N6-octanoyl-L-lysine. Reaction R12428.
4. [Glycine cleavage system H]-N6-octanoyl-L-lysine => Dihydrolipoylprotein. [Glycine cleavage system H]-N6-octanoyl-L-lysine + [Fe-S] cluster scaffold protein carrying a [4Fe-4S]2+ cluster + 2 S-Adenosyl-L-methionine + 2 Reduced [2Fe-2S] ferredoxin + 8 H+ <=> Dihydrolipoylprotein + [Fe-S] cluster scaffold protein + 2 Hydrogen sulfide + 4 Fe2+ + 2 L-Methionine + 2 5'-Deoxyadenosine + 2 Oxidized [2Fe-2S] ferredoxin (R12424, EC 2.8.1.8). Catalysed by lipoyl synthase: lipA.

[Further reactions]
  Uroporphyrinogen III => Precorrin 2. 2 S-Adenosyl-L-methionine + Uroporphyrinogen III <=> 2 S-Adenosyl-L-homocysteine + Precorrin 2 (R03194, EC 2.1.1.107). Catalysed by uroporphyrin-III C-methyltransferase: cobA (QQM35_03450).
  Nicotinate D-ribonucleotide => Deamino-NAD+. ATP + Nicotinate D-ribonucleotide <=> Diphosphate + Deamino-NAD+ (R03005, EC 2.7.7.18). Catalysed by nicotinate-nucleotide adenylyltransferase: nadD (QQM35_09095).
  Deamino-NAD+ => NAD+. ATP + Deamino-NAD+ + Ammonia <=> AMP + Diphosphate + NAD+ (R00189, EC 6.3.1.5). Catalysed by NAD+ synthase: nadE (QQM35_10710).
  D-Fructose 6-phosphate => D-Mannose 6-phosphate. D-Mannose 6-phosphate <=> D-Fructose 6-phosphate (R00772, EC 5.3.1.8). Catalysed by mannose-6-phosphate isomerase: manA (QQM35_00420), manA (QQM35_02160).
  7,8-Dihydroneopterin => 6-(Hydroxymethyl)-7,8-dihydropterin. 7,8-Dihydroneopterin <=> Glycolaldehyde + 6-(Hydroxymethyl)-7,8-dihydropterin (R03504, EC 4.1.2.25). Catalysed by 7,8-dihydroneopterin aldolase/epimerase/oxygenase: folB (QQM35_04070).
  6-(Hydroxymethyl)-7,8-dihydropterin => Dihydropteroate. 6-(Hydroxymethyl)-7,8-dihydropterin + 4-Aminobenzoate <=> Dihydropteroate + H2O (R03066, EC 2.5.1.15). Catalysed by dihydropteroate synthase: folP (QQM35_04065).
  6-Hydroxymethyl-7,8-dihydropterin diphosphate => Dihydropteroate. 6-Hydroxymethyl-7,8-dihydropterin diphosphate + 4-Aminobenzoate <=> Diphosphate + Dihydropteroate (R03067, EC 2.5.1.15). Catalysed by dihydropteroate synthase: folP.
  D-Glucose 1-phosphate => UDP-glucose. UTP + D-Glucose 1-phosphate <=> Diphosphate + UDP-glucose (R00289, EC 2.7.7.9). Catalysed by UTP--glucose-1-phosphate uridylyltransferase: galU (QQM35_05140).
  3-Methyl-2-oxobutanoic acid => 2-Dehydropantoate. 5,10-Methylenetetrahydrofolate + 3-Methyl-2-oxobutanoic acid + H2O <=> Tetrahydrofolate + 2-Dehydropantoate (R01226, EC 2.1.2.11). Catalysed by 3-methyl-2-oxobutanoate hydroxymethyltransferase: panB (QQM35_02335).
  L-Glutamine => Carbamoyl phosphate. 2 ATP + L-Glutamine + HCO3- + H2O <=> 2 ADP + Orthophosphate + L-Glutamate + Carbamoyl phosphate (R00575, EC 6.3.5.5). Catalysed by carbamoyl-phosphate synthase large subunit: carB (QQM35_07275).
  Orotate + 5-Phospho-alpha-D-ribose 1-diphosphate => Orotidine 5'-phosphate. Orotidine 5'-phosphate + Diphosphate <=> Orotate + 5-Phospho-alpha-D-ribose 1-diphosphate (R01870, EC 2.4.2.10). Catalysed by orotate phosphoribosyltransferase: pyrE (QQM35_07285).
  Orotidine 5'-phosphate => UMP. Orotidine 5'-phosphate <=> UMP + CO2 (R00965, EC 4.1.1.23). Catalysed by orotidine-5'-phosphate decarboxylase: pyrF (QQM35_07280).
  Dethiobiotin => Biotin. Dethiobiotin + Sulfur donor + 2 S-Adenosyl-L-methionine + 2 e- + 2 H+ <=> Biotin + 2 L-Methionine + 2 5'-Deoxyadenosine (R01078, EC 2.8.1.6). Catalysed by biotin synthase: bioB (QQM35_02185).
  (R)-Pantoate + beta-Alanine => Pantothenate. ATP + (R)-Pantoate + beta-Alanine <=> AMP + Diphosphate + Pantothenate (R02473, EC 6.3.2.1). Catalysed by pantoate--beta-alanine ligase: panC (QQM35_02330).
  GTP => (8S)-3',8-Cyclo-7,8-dihydroguanosine 5'-triphosphate. GTP + S-Adenosyl-L-methionine + Reduced acceptor <=> (8S)-3',8-Cyclo-7,8-dihydroguanosine 5'-triphosphate + 5'-Deoxyadenosine + L-Methionine + Acceptor (R09394, EC 4.1.99.22). Catalysed by GTP 3',8-cyclase: moaA (QQM35_00920).
  (8S)-3',8-Cyclo-7,8-dihydroguanosine 5'-triphosphate => Precursor Z. (8S)-3',8-Cyclo-7,8-dihydroguanosine 5'-triphosphate + H2O <=> Precursor Z + Diphosphate (R11372, EC 4.6.1.17). Catalysed by cyclic pyranopterin monophosphate synthase: moaC (QQM35_00950).
  D-Ribose 5-phosphate + D-Glyceraldehyde 3-phosphate + L-Glutamine => Pyridoxal phosphate. D-Ribose 5-phosphate + D-Glyceraldehyde 3-phosphate + L-Glutamine <=> Pyridoxal phosphate + L-Glutamate + 3 H2O + Orthophosphate (R10089, EC 4.3.3.6). Catalysed by pyridoxal 5'-phosphate synthase pdxS subunit: pdxS (QQM35_04170); pyridoxal 5'-phosphate synthase pdxT subunit: pdxT (QQM35_04175).
  Chorismate => 4-Amino-4-deoxychorismate. Chorismate + L-Glutamine <=> 4-Amino-4-deoxychorismate + L-Glutamate (R01716, EC 2.6.1.85). Catalysed by para-aminobenzoate synthetase component I: QQM35_05225.
  Heme => Heme O. Heme + H2O + trans,trans-Farnesyl diphosphate <=> Heme O + Diphosphate (R07411, EC 2.5.1.141). Catalysed by heme o synthase: cyoE (QQM35_06920).
  GTP => 7,8-Dihydroneopterin 3'-triphosphate. GTP + H2O <=> 7,8-Dihydroneopterin 3'-triphosphate + Formate (R00424, EC 3.5.4.16). Catalysed by GTP cyclohydrolase IB: folE2 (QQM35_04565).
  7,8-Dihydroneopterin 3'-triphosphate => 6-Pyruvoyltetrahydropterin. 7,8-Dihydroneopterin 3'-triphosphate <=> 6-Pyruvoyltetrahydropterin + Triphosphate (R04286, EC 4.2.3.12). Catalysed by 6-pyruvoyltetrahydropterin/6-carboxytetrahydropterin synthase: queD (QQM35_05210).
  4-Methyl-5-(2-phosphooxyethyl)thiazole + 4-Amino-5-hydroxymethyl-2-methylpyrimidine diphosphate => Thiamin monophosphate. 4-Amino-5-hydroxymethyl-2-methylpyrimidine diphosphate + 4-Methyl-5-(2-phosphooxyethyl)thiazole <=> Diphosphate + Thiamin monophosphate (R03223, EC 2.5.1.3). Catalysed by thiamine-phosphate pyrophosphorylase: thiE.
  4-Amino-5-hydroxymethyl-2-methylpyrimidine => 4-Amino-2-methyl-5-(phosphooxymethyl)pyrimidine. ATP + 4-Amino-5-hydroxymethyl-2-methylpyrimidine <=> ADP + 4-Amino-2-methyl-5-(phosphooxymethyl)pyrimidine (R03471, EC 2.7.1.49). Catalysed by hydroxymethylpyrimidine/phosphomethylpyrimidine kinase: thiD.
  5-(2-Hydroxyethyl)-4-methylthiazole => 4-Methyl-5-(2-phosphooxyethyl)thiazole. ATP + 5-(2-Hydroxyethyl)-4-methylthiazole <=> ADP + 4-Methyl-5-(2-phosphooxyethyl)thiazole (R04448, EC 2.7.1.50). Catalysed by hydroxyethylthiazole kinase: thiM (QQM35_00145).
  Enzyme N6-(dihydrolipoyl)lysine <=> Enzyme N6-(lipoyl)lysine. Enzyme N6-(dihydrolipoyl)lysine + NAD+ <=> Enzyme N6-(lipoyl)lysine + NADH + H+ (R07618, EC 1.8.1.4). Catalysed by dihydrolipoyl dehydrogenase: lpdA (QQM35_06850), lpdA (QQM35_08725).
  Pyridoxal <=> Pyridoxal phosphate. ATP + Pyridoxal <=> ADP + Pyridoxal phosphate (R00174, EC 2.7.1.35). Catalysed by pyridoxine kinase: thiD (QQM35_04625).
  L-Methionine => S-Adenosyl-L-methionine. Orthophosphate + Diphosphate + S-Adenosyl-L-methionine <=> ATP + L-Methionine + H2O (R00177, EC 2.5.1.6). Catalysed by S-adenosylmethionine synthetase: metK (QQM35_10035).
  Pyridoxine <=> Pyridoxine phosphate. ATP + Pyridoxine <=> ADP + Pyridoxine phosphate (R01909, EC 2.7.1.35). Catalysed by pyridoxine kinase: thiD.

[Other genes on the map]
  folK (QQM35_04075): 2-amino-4-hydroxy-6-hydroxymethyldihydropteridine diphosphokinase [K00950; EC 2.7.6.3]

This pathway is Biosynthesis of cofactors - Staphylococcus hsinchuensis.
KEGG pathway shsi01240
Class: Pathway map

[Modules complete in this genome]
  Riboflavin biosynthesis, plants and bacteria, GTP => riboflavin/FMN/FAD (M00125)
  Adenine ribonucleotide biosynthesis, IMP => ADP,ATP (M00049)
  Menaquinone biosynthesis, chorismate (+ polyprenyl-PP) => menaquinol (M00116)
  Coenzyme A biosynthesis, pantothenate => CoA (M00120)
  Lipoic acid biosynthesis, animals and bacteria, octanoyl-ACP => dihydrolipoyl-H => dihydrolipoyl-E2 (M00883)
  Pyridoxal phosphate biosynthesis, R5P + glyceraldehyde-3P + glutamine => pyridoxal-P (M00916)
